AGORA2 Escherichia coli BCE034 MS 14: Nucleotide sugar metabolism
Organism: Escherichia coli BCE034 MS 14
6 reactions and 11 genes.

1. GTP:alpha-D-glucose-1-phosphate guanylyltransferase (AGPGT)
   D-Glucose 1-phosphate + GTP + H+ → GDP-glucose + Diphosphate  (cytosol)
   Genes: WP_001695697.1 or ECBCE034MS14_RS18860

2. CDP-3,6-dideoxy-D-glucose 2-epimerase (DDOGE)
   CDP-3,6-dideoxy-D-glucose ⇌ CDP-3,6-dideoxy-D-mannose  (cytosol)
   Genes: WP_000866670.1 or ECBCE034MS14_RS03360

3. ADP:glucose-1-phosphate adenylyltransferase (G1PAT)
   ADP + D-Glucose 1-phosphate + H+ ⇌ ADP alpha-D-glucoside(2-) + phosphate  (cytosol)
   Genes: WP_001090347.1

4. Glucose-1-Phosphate Thymidylyltransferase (G1PTT), EC 2.7.7.24
   dTTP + D-Glucose 1-phosphate + H+ → dTDP-glucose(2-) + Diphosphate  (cytosol)
   Genes: ECBCE034MS14_RS21885 or ECBCE034MS14_RS03345

5. DTDPglucose 4, 6-Dehydratase (TDPGDH), EC 4.2.1.46
   dTDP-glucose(2-) → dTDP-4-dehydro-6-deoxy-alpha-D-glucose(2-) + H2O  (cytosol)
   Genes: WP_001226604.1 or ECBCE034MS14_RS03350

6. ATP:D-ribose-5-phosphate 1-phosphotransferase (R5PPT)
   ATP + alpha-D-Ribose 5-phosphate ⇌ ADP + H+ + D-Ribose 1,5-bisphosphate  (cytosol)
   Genes: ECBCE034MS14_RS17040 or WP_000068079.1